AGORA2 Bacillus cereus AH676: Butanoate metabolism
Organism: Bacillus cereus AH676
13 reactions and 24 genes.

- Acetoacetyl-CoA + Acetate <-> Acetoacetate + Acetyl-CoA in the cytosol. Acetyl-CoA:acetoacetyl-CoA transferase, reversible (EC 2.8.3.8), encoded by BCERE0027_RS10655 and BCERE0027_RS10650.
- (R)-3-hydroxybutyrate + NAD+ <-> Acetoacetate + H+ + NADH in the cytosol. (R)-3-Hydroxybutanoate:NAD+ oxidoreductase (EC 1.1.1.30), encoded by BCERE0027_RS18570 or WP_000258428.1.
- (R)-Acetoin + CoA + NAD+ <-> Acetaldehyde + Acetyl-CoA + H+ + NADH in the cytosol. acetoin dehydrogenase complex (EC 2.3.1.190), encoded by BCERE0027_RS12745 and unknown gene and BCERE0027_RS12735 and BCERE0027_RS12750.
- Acetate + Butanoyl-CoA <-> Acetyl-CoA + Butyrate in the cytosol. Acetyl-CoA:butyrate-CoA transferase, reversible (EC 2.8.3.8), encoded by BCERE0027_RS10655 and BCERE0027_RS10650.
- ATP + Butyrate <-> ADP + Butanoyl phosphate in the cytosol. Butyrate kinase, reversible (EC 2.7.2.7), encoded by WP_000115781.1 or BCERE0027_RS19335.
- (S)-2-Acetolactate + H+ -> (R)-Acetoin + CO2 in the cytosol. acetolactate decarboxylase (EC 4.1.1.5), encoded by WP_000215023.1 or BCERE0027_RS04305.
- R R 2 3 Butanediol + NAD+ <-> (R)-Acetoin + H+ + NADH in the cytosol. R R butanediol dehydrogenase (EC 1.1.1.4), encoded by BCERE0027_RS03270 or WP_000645827.1.
- Glutaconoyl-CoA <-> crotonoyl-CoA(4-) + CO2 in the cytosol. Glutaconyl-1-CoA carboxy-lyase, encoded by WP_002197772.1.
- crotonoyl-CoA(4-) + H+ + NADH <-> Butanoyl-CoA + NAD+ in the cytosol. acyl-CoA dehydrogenase (butanoyl-CoA) (EC 1.3.8.1), encoded by BCERE0027_RS25100 or BCERE0027_RS23790 or BCERE0027_RS13985 or BCERE0027_RS25095 or BCERE0027_RS10875.
- Butanoyl-CoA + FAD -> crotonoyl-CoA(4-) + FADH2 in the cytosol. acyl-CoA dehydrogenase (butanoyl-CoA), encoded by BCERE0027_RS11655.
- Hydroxymethylglutaryl-CoA -> Acetoacetate + Acetyl-CoA in the cytosol. Hydroxymethylglutaryl-CoA lyase (EC 4.1.3.4), encoded by BCERE0027_RS11670 or WP_000775414.1.
- Acetoacetyl-CoA + H+ + NADPH -> (S)-3-hydroxybutanoyl-CoA(4-) + NADP+ in the cytosol. acetoacetyl-CoA reductase reversible, encoded by (WP_000538874.1 or BCERE0027_RS25105) or (WP_000538874.1 or BCERE0027_RS25105).
- (S,S)-2,3-Butanediol + NAD+ <-> (S)-Acetoin + H+ + NADH in the cytosol. (S,S)-Butane-2,3-diol:NAD+ oxidoreductase (EC 1.1.1.76), encoded by BCERE0027_RS03270.

Genes: BCERE0027_RS10655, BCERE0027_RS10650, WP_000215023.1, BCERE0027_RS04305, BCERE0027_RS25100, BCERE0027_RS23790, BCERE0027_RS13985, BCERE0027_RS25095, BCERE0027_RS10875, BCERE0027_RS11655, BCERE0027_RS12745, BCERE0027_RS12735, BCERE0027_RS12750, BCERE0027_RS18570, WP_000258428.1, BCERE0027_RS03270, WP_000645827.1, WP_000115781.1, BCERE0027_RS19335, WP_002197772.1, BCERE0027_RS11670, WP_000775414.1, WP_000538874.1, BCERE0027_RS25105